Glycerophospholipid metabolism in Saccharomyces cerevisiae S288C
Subsystem of Model Exported from COBRA Toolbox (hongzhonglu/yeast_GEM_multi_omics_analysis), a genome-scale metabolic model of Saccharomyces cerevisiae S288C. It holds 138 reactions and 21 genes.

- choline phosphate + CTP + H+ → CDP-choline + diphosphate in the cytoplasm. choline phosphate cytididyltransferase, encoded by PCT1 [YGR202C].
- ATP + ethanolamine → ADP + H+ + O-phosphoethanolamine in the cytoplasm. ethanolamine kinase, encoded by EKI1 [YDR147W] or CKI1 [YLR133W].
- dihydroxyacetone phosphate + H+ + NADH → glycerol 3-phosphate + NAD in the cytoplasm. glycerol-3-phosphate dehydrogenase (NAD), encoded by GPD1 [YDL022W] or GPD2 [YOL059W].
- H+ + phosphatidate (1-16:0, 2-16:1) + CTP ⇌ diphosphate + CDP-diacylglycerol (1-16:0, 2-16:1) in the cytoplasm. CDP-diacylglycerol synthase (1-16:0, 2-16:1), ER membrane, encoded by CDS1 [YBR029C].
- CDP-diacylglycerol (1-16:0, 2-16:1) + L-serine → 2 H+ + CMP + phosphatidyl-L-serine (1-16:0, 2-16:1) in the cytoplasm. PS synthase (1-16:0, 2-16:1), ER membrane, encoded by CHO1 [YER026C]. model.S(1281,1138) curated (PR #222)
- H+ + phosphatidate (1-16:1, 2-16:1) + CTP ⇌ diphosphate + CDP-diacylglycerol (1-16:1, 2-16:1) in the cytoplasm. CDP-diacylglycerol synthase (1-16:1, 2-16:1), ER membrane, encoded by CDS1 [YBR029C].
- CDP-diacylglycerol (1-16:1, 2-16:1) + L-serine → 2 H+ + CMP + phosphatidyl-L-serine (1-16:1, 2-16:1) in the cytoplasm. PS synthase (1-16:1, 2-16:1), ER membrane, encoded by CHO1 [YER026C]. model.S(1281,1139) curated (PR #222)
- H+ + phosphatidate (1-18:0, 2-16:1) + CTP ⇌ diphosphate + CDP-diacylglycerol (1-18:0, 2-16:1) in the cytoplasm. CDP-diacylglycerol synthase (1-18:0, 2-16:1), ER membrane, encoded by CDS1 [YBR029C].
- CDP-diacylglycerol (1-18:0, 2-16:1) + L-serine → 2 H+ + CMP + phosphatidyl-L-serine (1-18:0, 2-16:1) in the cytoplasm. PS synthase (1-18:0, 2-16:1), ER membrane, encoded by CHO1 [YER026C]. model.S(1281,1140) curated (PR #222)
- H+ + phosphatidate (1-16:0, 2-18:1) + CTP ⇌ diphosphate + CDP-diacylglycerol (1-16:0, 2-18:1) in the cytoplasm. CDP-diacylglycerol synthase (1-16:0, 2-18:1), ER membrane, encoded by CDS1 [YBR029C].
- CDP-diacylglycerol (1-16:0, 2-18:1) + L-serine → 2 H+ + CMP + phosphatidyl-L-serine (1-16:0, 2-18:1) in the cytoplasm. PS synthase (1-16:0, 2-18:1), ER membrane, encoded by CHO1 [YER026C]. model.S(1281,1142) curated (PR #222)
- CTP + H+ + phosphatidate (1-18:0, 2-16:1) ⇌ diphosphate + CDP-diacylglycerol (1-18:0, 2-16:1) in the cytoplasm. CDP-diacylglycerol synthase (1-18:0, 2-16:1), mitochondrial membrane, encoded by CDS1 [YBR029C].
- CDP-diacylglycerol (1-18:0, 2-16:1) + phosphatidylglycerol (1-18:1, 2-16:1) → 2 H+ + CMP + cardiolipin (1-18:0, 2-16:1, 3-18:1, 4-16:1) in the cytoplasm. CL synthase (1-18:0, 2-16:1, 3-18:1, 4-16:1), mitochondrial membrane, encoded by CRD1 [YDL142C]. model.S(1588,1255) curated (PR #222)
- H2O + cardiolipin (1-18:0, 2-16:1, 3-18:1, 4-16:1) → H+ + monolysocardiolipin (2-16:1, 3-18:1, 4-16:1) + stearate in the cytoplasm. CL (1-18:0, 2-16:1, 3-18:1, 4-16:1) phospholipase (1-position), mitochondrial membrane, encoded by CLD1 [YGR110W].
- monolysocardiolipin (2-16:1, 3-18:1, 4-16:1) + phosphatidylcholine (1-18:1, 2-16:1) ⇌ cardiolipin (1-16:1, 2-16:1, 3-18:1, 4-16:1) + 1-acylglycerophosphocholine (18:1) in the cytoplasm. MLCL (2-16:1, 3-18:1, 4-16:1):PC (1-18:1, 2-16:1) acyltransferase, mitochondrial membrane, encoded by TAZ1 [YPR140W].
- monolysocardiolipin (2-16:1, 3-16:1, 4-18:1) + phosphatidylcholine (1-18:1, 2-16:1) ⇌ cardiolipin (1-16:1, 2-16:1, 3-16:1, 4-18:1) + 1-acylglycerophosphocholine (18:1) in the cytoplasm. MLCL (2-16:1, 3-16:1, 4-18:1):PC (1-18:1, 2-16:1) acyltransferase, mitochondrial membrane, encoded by TAZ1 [YPR140W].
- monolysocardiolipin (1-16:1, 2-16:1, 4-18:1) + phosphatidylcholine (1-18:0, 2-16:1) ⇌ cardiolipin (1-16:1, 2-16:1, 3-16:1, 4-18:1) + 1-acylglycerophosphocholine (18:0) in the cytoplasm. MLCL (1-16:1, 2-16:1, 4-18:1):PC (1-18:0, 2-16:1) acyltransferase, mitochondrial membrane, encoded by TAZ1 [YPR140W].
- monolysocardiolipin (2-16:1, 3-16:0, 4-18:1) + phosphatidylcholine (1-18:0, 2-16:1) ⇌ cardiolipin (1-16:1, 2-16:1, 3-16:0, 4-18:1) + 1-acylglycerophosphocholine (18:0) in the cytoplasm. MLCL (2-16:1, 3-16:0, 4-18:1):PC (1-18:0, 2-16:1) acyltransferase, mitochondrial membrane, encoded by TAZ1 [YPR140W].
- H2O + cardiolipin (1-16:1, 2-16:1, 3-16:0, 4-18:1) → H+ + palmitate + monolysocardiolipin (1-16:1, 2-16:1, 4-18:1) in the cytoplasm. CL (1-16:1, 2-16:1, 3-16:0, 4-18:1) phospholipase (3-position), mitochondrial membrane, encoded by CLD1 [YGR110W].
- 1-acylglycerophosphocholine (18:0) + palmitoleoyl-CoA(4-) → phosphatidylcholine (1-18:0, 2-16:1) + coenzyme A in the cytoplasm. lysoPC acyltransferase (1-18:0, 2-16:1), mitochondrial membrane, no gene assigned.
- 1-acylglycerophosphocholine (18:0) + oleoyl-CoA → phosphatidylcholine (1-18:0, 2-18:1) + coenzyme A in the cytoplasm. lysoPC acyltransferase (1-18:0, 2-18:1), mitochondrial membrane, no gene assigned.
- monolysocardiolipin (1-18:1, 2-16:1, 4-18:1) + phosphatidylcholine (1-18:1, 2-16:1) ⇌ cardiolipin (1-18:1, 2-16:1, 3-16:1, 4-18:1) + 1-acylglycerophosphocholine (18:1) in the cytoplasm. MLCL (1-18:1, 2-16:1, 4-18:1):PC (1-18:1, 2-16:1) acyltransferase, mitochondrial membrane, encoded by TAZ1 [YPR140W].
- 1-acylglycerophosphocholine (18:1) + palmitoleoyl-CoA(4-) → phosphatidylcholine (1-18:1, 2-16:1) + coenzyme A in the cytoplasm. lysoPC acyltransferase (1-18:1, 2-16:1), mitochondrial membrane, no gene assigned.
- 1-acylglycerophosphocholine (18:1) + oleoyl-CoA → phosphatidylcholine (1-18:1, 2-18:1) + coenzyme A in the cytoplasm. lysoPC acyltransferase (1-18:1, 2-18:1), mitochondrial membrane, no gene assigned.
- monolysocardiolipin (2-16:1, 3-18:1, 4-16:1) + phosphatidylcholine (1-16:0, 2-18:1) ⇌ cardiolipin (1-18:1, 2-16:1, 3-18:1, 4-16:1) + 1-acylglycerophosphocholine (16:0) in the cytoplasm. MLCL (2-16:1, 3-18:1, 4-16:1):PC (1-16:0, 2-18:1) acyltransferase, mitochondrial membrane, encoded by TAZ1 [YPR140W].
- monolysocardiolipin (2-16:1, 3-18:1, 4-16:1) + phosphatidylcholine (1-16:1, 2-18:1) ⇌ cardiolipin (1-18:1, 2-16:1, 3-18:1, 4-16:1) + 1-acylglycerophosphocholine (16:1) in the cytoplasm. MLCL (2-16:1, 3-18:1, 4-16:1):PC (1-16:1, 2-18:1) acyltransferase, mitochondrial membrane, encoded by TAZ1 [YPR140W].
- monolysocardiolipin (2-16:1, 3-16:1, 4-16:1) + phosphatidylcholine (1-16:1, 2-16:1) ⇌ cardiolipin (1-16:1, 2-16:1, 3-16:1, 4-16:1) + 1-acylglycerophosphocholine (16:1) in the cytoplasm. MLCL (2-16:1, 3-16:1, 4-16:1):PC (1-16:1, 2-16:1) acyltransferase, mitochondrial membrane, encoded by TAZ1 [YPR140W].
- monolysocardiolipin (2-16:1, 3-16:1, 4-16:1) + phosphatidylcholine (1-16:1, 2-18:1) ⇌ cardiolipin (1-18:1, 2-16:1, 3-16:1, 4-16:1) + 1-acylglycerophosphocholine (16:1) in the cytoplasm. MLCL (2-16:1, 3-16:1, 4-16:1):PC (1-16:1, 2-18:1) acyltransferase, mitochondrial membrane, encoded by TAZ1 [YPR140W].
- monolysocardiolipin (1-18:1, 2-16:1, 4-16:1) + phosphatidylcholine (1-16:0, 2-16:1) ⇌ cardiolipin (1-18:1, 2-16:1, 3-16:1, 4-16:1) + 1-acylglycerophosphocholine (16:0) in the cytoplasm. MLCL (1-18:1, 2-16:1, 4-16:1):PC (1-16:0, 2-16:1) acyltransferase, mitochondrial membrane, encoded by TAZ1 [YPR140W].
- 1-acylglycerophosphocholine (16:0) + palmitoleoyl-CoA(4-) → phosphatidylcholine (1-16:0, 2-16:1) + coenzyme A in the cytoplasm. lysoPC acyltransferase (1-16:0, 2-16:1), mitochondrial membrane, no gene assigned.
- 1-acylglycerophosphocholine (16:0) + oleoyl-CoA → phosphatidylcholine (1-16:0, 2-18:1) + coenzyme A in the cytoplasm. lysoPC acyltransferase (1-16:0, 2-18:1), mitochondrial membrane, no gene assigned.
- 1-acylglycerophosphocholine (16:1) + palmitoleoyl-CoA(4-) → phosphatidylcholine (1-16:1, 2-16:1) + coenzyme A in the cytoplasm. lysoPC acyltransferase (1-16:1, 2-16:1), mitochondrial membrane, no gene assigned.
- 1-acylglycerophosphocholine (16:1) + oleoyl-CoA → phosphatidylcholine (1-16:1, 2-18:1) + coenzyme A in the cytoplasm. lysoPC acyltransferase (1-16:1, 2-18:1), mitochondrial membrane, no gene assigned.
- CTP + H+ + phosphatidate (1-18:1, 2-16:1) ⇌ diphosphate + CDP-diacylglycerol (1-18:1, 2-16:1) in the cytoplasm. CDP-diacylglycerol synthase (1-18:1, 2-16:1), mitochondrial membrane, encoded by CDS1 [YBR029C].
- CDP-diacylglycerol (1-18:1, 2-16:1) + glycerol 3-phosphate → CMP + 3-(3-sn-phosphatidyl)-sn-glycerol 1-phosphate (1-18:1, 2-16:1) in the cytoplasm. phosphatidylglycerolphosphate synthase (1-18:1, 2-16:1), mitochondrial membrane, encoded by PGS1 [YCL004W]. model.S(1588,1231) curated (PR #222)
- 3-(3-sn-phosphatidyl)-sn-glycerol 1-phosphate (1-18:1, 2-16:1) + H2O → 2 H+ + phosphate + phosphatidylglycerol (1-18:1, 2-16:1) in the cytoplasm. PGP phosphatase (1-18:1, 2-16:1), mitochondrial membrane, encoded by GEP4 [YHR100C]. model.S(1588,1237) curated (PR #222)
- phosphatidyl-L-serine (1-16:0, 2-16:1) → carbon dioxide + phosphatidylethanolamine (1-16:0, 2-16:1) in the cytoplasm. PS decarboxylase (1-16:0, 2-16:1), mitochondrial membrane, encoded by PSD1 [YNL169C]. model.S(1588,1156) curated (PR #222)
- phosphatidyl-L-serine (1-16:1, 2-16:1) → carbon dioxide + phosphatidylethanolamine (1-16:1, 2-16:1) in the cytoplasm. PS decarboxylase (1-16:1, 2-16:1), mitochondrial membrane, encoded by PSD1 [YNL169C]. model.S(1588,1157) curated (PR #222)
- phosphatidyl-L-serine (1-18:0, 2-16:1) → carbon dioxide + phosphatidylethanolamine (1-18:0, 2-16:1) in the cytoplasm. PS decarboxylase (1-18:0, 2-16:1), mitochondrial membrane, encoded by PSD1 [YNL169C]. model.S(1588,1158) curated (PR #222)
- phosphatidyl-L-serine (1-18:1, 2-16:1) → carbon dioxide + phosphatidylethanolamine (1-18:1, 2-16:1) in the cytoplasm. PS decarboxylase (1-18:1, 2-16:1), mitochondrial membrane, encoded by PSD1 [YNL169C]. model.S(1588,1159) curated (PR #222)
- phosphatidyl-L-serine (1-16:0, 2-18:1) → carbon dioxide + phosphatidylethanolamine (1-16:0, 2-18:1) in the cytoplasm. PS decarboxylase (1-16:0, 2-18:1), mitochondrial membrane, encoded by PSD1 [YNL169C]. model.S(1588,1160) curated (PR #222)
- phosphatidyl-L-serine (1-16:1, 2-18:1) → carbon dioxide + phosphatidylethanolamine (1-16:1, 2-18:1) in the cytoplasm. PS decarboxylase (1-16:1, 2-18:1), mitochondrial membrane, encoded by PSD1 [YNL169C]. model.S(1588,1161) curated (PR #222)
- phosphatidyl-L-serine (1-18:0, 2-18:1) → carbon dioxide + phosphatidylethanolamine (1-18:0, 2-18:1) in the cytoplasm. PS decarboxylase (1-18:0, 2-18:1), mitochondrial membrane, encoded by PSD1 [YNL169C]. model.S(1588,1162) curated (PR #222)
- phosphatidyl-L-serine (1-18:1, 2-18:1) → carbon dioxide + phosphatidylethanolamine (1-18:1, 2-18:1) in the cytoplasm. PS decarboxylase (1-18:1, 2-18:1), mitochondrial membrane, encoded by PSD1 [YNL169C]. model.S(1588,1163) curated (PR #222)
- phosphatidylethanolamine (1-16:0, 2-16:1) + S-adenosyl-L-methionine → H+ + S-adenosyl-L-homocysteine + phosphatidyl-N-methylethanolamine (1-16:0, 2-16:1) in the cytoplasm. PE methyltransferase (1-16:0, 2-16:1), ER membrane, encoded by CHO2 [YGR157W] or OPI3 [YJR073C].
- S-adenosyl-L-methionine + phosphatidyl-N-methylethanolamine (1-16:0, 2-16:1) → H+ + S-adenosyl-L-homocysteine + phosphatidyl-N,N-dimethylethanolamine (1-16:0, 2-16:1) in the cytoplasm. phosphatidyl-N-methylethanolamine methyltransferase (1-16:0, 2-16:1), ER membrane, encoded by OPI3 [YJR073C].
- S-adenosyl-L-methionine + phosphatidyl-N,N-dimethylethanolamine (1-16:0, 2-16:1) → H+ + S-adenosyl-L-homocysteine + phosphatidylcholine (1-16:0, 2-16:1) in the cytoplasm. phosphatidyl-N,N-dimethylethanolamine methyltransferase (1-16:0, 2-16:1), ER membrane, encoded by OPI3 [YJR073C].
- S-adenosyl-L-methionine + phosphatidylethanolamine (1-16:1, 2-16:1) → H+ + S-adenosyl-L-homocysteine + phosphatidyl-N-methylethanolamine (1-16:1, 2-16:1) in the cytoplasm. PE methyltransferase (1-16:1, 2-16:1), ER membrane, encoded by CHO2 [YGR157W] or OPI3 [YJR073C].
- S-adenosyl-L-methionine + phosphatidyl-N-methylethanolamine (1-16:1, 2-16:1) → H+ + S-adenosyl-L-homocysteine + phosphatidyl-N,N-dimethylethanolamine (1-16:1, 2-16:1) in the cytoplasm. phosphatidyl-N-methylethanolamine methyltransferase (1-16:1, 2-16:1), ER membrane, encoded by OPI3 [YJR073C].
- S-adenosyl-L-methionine + phosphatidyl-N,N-dimethylethanolamine (1-16:1, 2-16:1) → H+ + S-adenosyl-L-homocysteine + phosphatidylcholine (1-16:1, 2-16:1) in the cytoplasm. phosphatidyl-N,N-dimethylethanolamine methyltransferase (1-16:1, 2-16:1), ER membrane, encoded by OPI3 [YJR073C].
- S-adenosyl-L-methionine + phosphatidylethanolamine (1-18:0, 2-16:1) → H+ + S-adenosyl-L-homocysteine + phosphatidyl-N-methylethanolamine (1-18:0, 2-16:1) in the cytoplasm. PE methyltransferase (1-18:0, 2-16:1), ER membrane, encoded by CHO2 [YGR157W] or OPI3 [YJR073C].
- S-adenosyl-L-methionine + phosphatidyl-N-methylethanolamine (1-18:0, 2-16:1) → H+ + S-adenosyl-L-homocysteine + phosphatidyl-N,N-dimethylethanolamine (1-18:0, 2-16:1) in the cytoplasm. phosphatidyl-N-methylethanolamine methyltransferase (1-18:0, 2-16:1), ER membrane, encoded by OPI3 [YJR073C].
- S-adenosyl-L-methionine + phosphatidyl-N,N-dimethylethanolamine (1-18:0, 2-16:1) → H+ + S-adenosyl-L-homocysteine + phosphatidylcholine (1-18:0, 2-16:1) in the cytoplasm. phosphatidyl-N,N-dimethylethanolamine methyltransferase (1-18:0, 2-16:1), ER membrane, encoded by OPI3 [YJR073C].
- S-adenosyl-L-methionine + phosphatidylethanolamine (1-18:1, 2-16:1) → H+ + S-adenosyl-L-homocysteine + phosphatidyl-N-methylethanolamine (1-18:1, 2-16:1) in the cytoplasm. PE methyltransferase (1-18:1, 2-16:1), ER membrane, encoded by CHO2 [YGR157W] or OPI3 [YJR073C].
- S-adenosyl-L-methionine + phosphatidyl-N-methylethanolamine (1-18:1, 2-16:1) → H+ + S-adenosyl-L-homocysteine + phosphatidyl-N,N-dimethylethanolamine (1-18:1, 2-16:1) in the cytoplasm. phosphatidyl-N-methylethanolamine methyltransferase (1-18:1, 2-16:1), ER membrane, encoded by OPI3 [YJR073C].
- S-adenosyl-L-methionine + phosphatidyl-N,N-dimethylethanolamine (1-18:1, 2-16:1) → H+ + S-adenosyl-L-homocysteine + phosphatidylcholine (1-18:1, 2-16:1) in the cytoplasm. phosphatidyl-N,N-dimethylethanolamine methyltransferase (1-18:1, 2-16:1), ER membrane, encoded by OPI3 [YJR073C].
- S-adenosyl-L-methionine + phosphatidylethanolamine (1-16:0, 2-18:1) → H+ + S-adenosyl-L-homocysteine + phosphatidyl-N-methylethanolamine (1-16:0, 2-18:1) in the cytoplasm. PE methyltransferase (1-16:0, 2-18:1), ER membrane, encoded by CHO2 [YGR157W] or OPI3 [YJR073C].
- S-adenosyl-L-methionine + phosphatidyl-N-methylethanolamine (1-16:0, 2-18:1) → H+ + S-adenosyl-L-homocysteine + phosphatidyl-N,N-dimethylethanolamine (1-16:0, 2-18:1) in the cytoplasm. phosphatidyl-N-methylethanolamine methyltransferase (1-16:0, 2-18:1), ER membrane, encoded by OPI3 [YJR073C].
- S-adenosyl-L-methionine + phosphatidyl-N,N-dimethylethanolamine (1-16:0, 2-18:1) → H+ + S-adenosyl-L-homocysteine + phosphatidylcholine (1-16:0, 2-18:1) in the cytoplasm. phosphatidyl-N,N-dimethylethanolamine methyltransferase (1-16:0, 2-18:1), ER membrane, encoded by OPI3 [YJR073C].
- S-adenosyl-L-methionine + phosphatidylethanolamine (1-16:1, 2-18:1) → H+ + S-adenosyl-L-homocysteine + phosphatidyl-N-methylethanolamine (1-16:1, 2-18:1) in the cytoplasm. PE methyltransferase (1-16:1, 2-18:1), ER membrane, encoded by CHO2 [YGR157W] or OPI3 [YJR073C].
- S-adenosyl-L-methionine + phosphatidyl-N-methylethanolamine (1-16:1, 2-18:1) → H+ + S-adenosyl-L-homocysteine + phosphatidyl-N,N-dimethylethanolamine (1-16:1, 2-18:1) in the cytoplasm. phosphatidyl-N-methylethanolamine methyltransferase (1-16:1, 2-18:1), ER membrane, encoded by OPI3 [YJR073C].
- S-adenosyl-L-methionine + phosphatidyl-N,N-dimethylethanolamine (1-16:1, 2-18:1) → H+ + S-adenosyl-L-homocysteine + phosphatidylcholine (1-16:1, 2-18:1) in the cytoplasm. phosphatidyl-N,N-dimethylethanolamine methyltransferase (1-16:1, 2-18:1), ER membrane, encoded by OPI3 [YJR073C].
- S-adenosyl-L-methionine + phosphatidylethanolamine (1-18:0, 2-18:1) → H+ + S-adenosyl-L-homocysteine + phosphatidyl-N-methylethanolamine (1-18:0, 2-18:1) in the cytoplasm. PE methyltransferase (1-18:0, 2-18:1), ER membrane, encoded by CHO2 [YGR157W] or OPI3 [YJR073C].
- S-adenosyl-L-methionine + phosphatidyl-N-methylethanolamine (1-18:0, 2-18:1) → H+ + S-adenosyl-L-homocysteine + phosphatidyl-N,N-dimethylethanolamine (1-18:0, 2-18:1) in the cytoplasm. phosphatidyl-N-methylethanolamine methyltransferase (1-18:0, 2-18:1), ER membrane, encoded by OPI3 [YJR073C].
- S-adenosyl-L-methionine + phosphatidyl-N,N-dimethylethanolamine (1-18:0, 2-18:1) → H+ + S-adenosyl-L-homocysteine + phosphatidylcholine (1-18:0, 2-18:1) in the cytoplasm. phosphatidyl-N,N-dimethylethanolamine methyltransferase (1-18:0, 2-18:1), ER membrane, encoded by OPI3 [YJR073C].
- S-adenosyl-L-methionine + phosphatidylethanolamine (1-18:1, 2-18:1) → H+ + S-adenosyl-L-homocysteine + phosphatidyl-N-methylethanolamine (1-18:1, 2-18:1) in the cytoplasm. PE methyltransferase (1-18:1, 2-18:1), ER membrane, encoded by CHO2 [YGR157W] or OPI3 [YJR073C].
- S-adenosyl-L-methionine + phosphatidyl-N-methylethanolamine (1-18:1, 2-18:1) → H+ + S-adenosyl-L-homocysteine + phosphatidyl-N,N-dimethylethanolamine (1-18:1, 2-18:1) in the cytoplasm. phosphatidyl-N-methylethanolamine methyltransferase (1-18:1, 2-18:1), ER membrane, encoded by OPI3 [YJR073C].
- S-adenosyl-L-methionine + phosphatidyl-N,N-dimethylethanolamine (1-18:1, 2-18:1) → H+ + S-adenosyl-L-homocysteine + phosphatidylcholine (1-18:1, 2-18:1) in the cytoplasm. phosphatidyl-N,N-dimethylethanolamine methyltransferase (1-18:1, 2-18:1), ER membrane, encoded by OPI3 [YJR073C].
- CDP-diacylglycerol (1-16:0, 2-16:1) + phosphatidylglycerol (1-16:0, 2-16:1) → 2 H+ + CMP + cardiolipin (1-16:0, 2-16:1, 3-16:0, 4-16:1) in the cytoplasm. CL synthase (1-16:0, 2-16:1, 3-16:0, 4-16:1), mitochondrial membrane, encoded by CRD1 [YDL142C]. model.S(1588,1240) curated (PR #222)
- H2O + cardiolipin (1-16:0, 2-16:1, 3-16:0, 4-16:1) → H+ + monolysocardiolipin (2-16:1, 3-16:0, 4-16:1) + palmitate in the cytoplasm. CL (1-16:0, 2-16:1, 3-16:0, 4-16:1) phospholipase (1-position), mitochondrial membrane, encoded by CLD1 [YGR110W].
- H2O + cardiolipin (1-16:0, 2-16:1, 3-16:0, 4-16:1) → H+ + palmitate + monolysocardiolipin (1-16:0, 2-16:1, 4-16:1) in the cytoplasm. CL (1-16:0, 2-16:1, 3-16:0, 4-16:1) phospholipase (3-position), mitochondrial membrane, encoded by CLD1 [YGR110W].
- H2O + cardiolipin (1-16:0, 2-16:1, 3-16:1, 4-16:1) → H+ + palmitate + monolysocardiolipin (2-16:1, 3-16:1, 4-16:1) in the cytoplasm. CL (1-16:0, 2-16:1, 3-16:1, 4-16:1) phospholipase (1-position), mitochondrial membrane, encoded by CLD1 [YGR110W].
- H2O + cardiolipin (1-16:0, 2-16:1, 3-18:0, 4-16:1) → H+ + palmitate + monolysocardiolipin (2-16:1, 3-18:0, 4-16:1) in the cytoplasm. CL (1-16:0, 2-16:1, 3-18:0, 4-16:1) phospholipase (1-position), mitochondrial membrane, encoded by CLD1 [YGR110W].
- H2O + cardiolipin (1-16:0, 2-16:1, 3-18:1, 4-16:1) → H+ + palmitate + monolysocardiolipin (2-16:1, 3-18:1, 4-16:1) in the cytoplasm. CL (1-16:0, 2-16:1, 3-18:1, 4-16:1) phospholipase (1-position), mitochondrial membrane, encoded by CLD1 [YGR110W].
- H2O + cardiolipin (1-16:0, 2-16:1, 3-16:0, 4-18:1) → H+ + palmitate + monolysocardiolipin (2-16:1, 3-16:0, 4-18:1) in the cytoplasm. CL (1-16:0, 2-16:1, 3-16:0, 4-18:1) phospholipase (1-position), mitochondrial membrane, encoded by CLD1 [YGR110W].
- H2O + cardiolipin (1-16:0, 2-16:1, 3-16:1, 4-18:1) → H+ + palmitate + monolysocardiolipin (2-16:1, 3-16:1, 4-18:1) in the cytoplasm. CL (1-16:0, 2-16:1, 3-16:1, 4-18:1) phospholipase (1-position), mitochondrial membrane, encoded by CLD1 [YGR110W].
- H2O + cardiolipin (1-18:0, 2-16:1, 3-16:0, 4-16:1) → H+ + monolysocardiolipin (2-16:1, 3-16:0, 4-16:1) + stearate in the cytoplasm. CL (1-18:0, 2-16:1, 3-16:0, 4-16:1) phospholipase (1-position), mitochondrial membrane, encoded by CLD1 [YGR110W].
- H2O + cardiolipin (1-18:0, 2-16:1, 3-16:1, 4-16:1) → H+ + monolysocardiolipin (2-16:1, 3-16:1, 4-16:1) + stearate in the cytoplasm. CL (1-18:0, 2-16:1, 3-16:1, 4-16:1) phospholipase (1-position), mitochondrial membrane, encoded by CLD1 [YGR110W].
- H2O + cardiolipin (1-18:0, 2-16:1, 3-18:0, 4-16:1) → H+ + monolysocardiolipin (2-16:1, 3-18:0, 4-16:1) + stearate in the cytoplasm. CL (1-18:0, 2-16:1, 3-18:0, 4-16:1) phospholipase (1-position), mitochondrial membrane, encoded by CLD1 [YGR110W].
- H2O + cardiolipin (1-18:0, 2-16:1, 3-16:0, 4-18:1) → H+ + monolysocardiolipin (2-16:1, 3-16:0, 4-18:1) + stearate in the cytoplasm. CL (1-18:0, 2-16:1, 3-16:0, 4-18:1) phospholipase (1-position), mitochondrial membrane, encoded by CLD1 [YGR110W].
- H2O + cardiolipin (1-18:0, 2-16:1, 3-16:1, 4-18:1) → H+ + monolysocardiolipin (2-16:1, 3-16:1, 4-18:1) + stearate in the cytoplasm. CL (1-18:0, 2-16:1, 3-16:1, 4-18:1) phospholipase (1-position), mitochondrial membrane, encoded by CLD1 [YGR110W].
- H2O + cardiolipin (1-16:0, 2-18:1, 3-16:0, 4-16:1) → H+ + palmitate + monolysocardiolipin (2-18:1, 3-16:0, 4-16:1) in the cytoplasm. CL (1-16:0, 2-18:1, 3-16:0, 4-16:1) phospholipase (1-position), mitochondrial membrane, encoded by CLD1 [YGR110W].
- H2O + cardiolipin (1-16:0, 2-18:1, 3-16:1, 4-16:1) → H+ + palmitate + monolysocardiolipin (2-18:1, 3-16:1, 4-16:1) in the cytoplasm. CL (1-16:0, 2-18:1, 3-16:1, 4-16:1) phospholipase (1-position), mitochondrial membrane, encoded by CLD1 [YGR110W].
- H2O + cardiolipin (1-16:0, 2-18:1, 3-18:0, 4-16:1) → H+ + palmitate + monolysocardiolipin (2-18:1, 3-18:0, 4-16:1) in the cytoplasm. CL (1-16:0, 2-18:1, 3-18:0, 4-16:1) phospholipase (1-position), mitochondrial membrane, encoded by CLD1 [YGR110W].
- H2O + cardiolipin (1-16:0, 2-18:1, 3-18:1, 4-16:1) → H+ + palmitate + monolysocardiolipin (2-18:1, 3-18:1, 4-16:1) in the cytoplasm. CL (1-16:0, 2-18:1, 3-18:1, 4-16:1) phospholipase (1-position), mitochondrial membrane, encoded by CLD1 [YGR110W].
- H2O + cardiolipin (1-16:0, 2-18:1, 3-16:1, 4-18:1) → H+ + palmitate + monolysocardiolipin (2-18:1, 3-16:1, 4-18:1) in the cytoplasm. CL (1-16:0, 2-18:1, 3-16:1, 4-18:1) phospholipase (1-position), mitochondrial membrane, encoded by CLD1 [YGR110W].
- H2O + cardiolipin (1-16:0, 2-16:1, 3-18:0, 4-16:1) → H+ + stearate + monolysocardiolipin (1-16:0, 2-16:1, 4-16:1) in the cytoplasm. CL (1-16:0, 2-16:1, 3-18:0, 4-16:1) phospholipase (3-position), mitochondrial membrane, encoded by CLD1 [YGR110W].
- H2O + cardiolipin (1-16:0, 2-16:1, 3-16:0, 4-18:1) → H+ + palmitate + monolysocardiolipin (1-16:0, 2-16:1, 4-18:1) in the cytoplasm. CL (1-16:0, 2-16:1, 3-16:0, 4-18:1) phospholipase (3-position), mitochondrial membrane, encoded by CLD1 [YGR110W].
- H2O + cardiolipin (1-16:1, 2-16:1, 3-16:0, 4-16:1) → H+ + palmitate + monolysocardiolipin (1-16:1, 2-16:1, 4-16:1) in the cytoplasm. CL (1-16:1, 2-16:1, 3-16:0, 4-16:1) phospholipase (3-position), mitochondrial membrane, encoded by CLD1 [YGR110W].
- H2O + cardiolipin (1-16:1, 2-16:1, 3-18:0, 4-16:1) → H+ + stearate + monolysocardiolipin (1-16:1, 2-16:1, 4-16:1) in the cytoplasm. CL (1-16:1, 2-16:1, 3-18:0, 4-16:1) phospholipase (3-position), mitochondrial membrane, encoded by CLD1 [YGR110W].
- H2O + cardiolipin (1-18:0, 2-16:1, 3-16:0, 4-16:1) → H+ + palmitate + monolysocardiolipin (1-18:0, 2-16:1, 4-16:1) in the cytoplasm. CL (1-18:0, 2-16:1, 3-16:0, 4-16:1) phospholipase (3-position), mitochondrial membrane, encoded by CLD1 [YGR110W].
- H2O + cardiolipin (1-18:0, 2-16:1, 3-18:0, 4-16:1) → H+ + stearate + monolysocardiolipin (1-18:0, 2-16:1, 4-16:1) in the cytoplasm. CL (1-18:0, 2-16:1, 3-18:0, 4-16:1) phospholipase (3-position), mitochondrial membrane, encoded by CLD1 [YGR110W].
- H2O + cardiolipin (1-18:0, 2-16:1, 3-16:0, 4-18:1) → H+ + palmitate + monolysocardiolipin (1-18:0, 2-16:1, 4-18:1) in the cytoplasm. CL (1-18:0, 2-16:1, 3-16:0, 4-18:1) phospholipase (3-position), mitochondrial membrane, encoded by CLD1 [YGR110W].
- H2O + cardiolipin (1-18:1, 2-16:1, 3-16:0, 4-16:1) → H+ + palmitate + monolysocardiolipin (1-18:1, 2-16:1, 4-16:1) in the cytoplasm. CL (1-18:1, 2-16:1, 3-16:0, 4-16:1) phospholipase (3-position), mitochondrial membrane, encoded by CLD1 [YGR110W].
- H2O + cardiolipin (1-18:1, 2-16:1, 3-18:0, 4-16:1) → H+ + stearate + monolysocardiolipin (1-18:1, 2-16:1, 4-16:1) in the cytoplasm. CL (1-18:1, 2-16:1, 3-18:0, 4-16:1) phospholipase (3-position), mitochondrial membrane, encoded by CLD1 [YGR110W].
- H2O + cardiolipin (1-18:1, 2-16:1, 3-16:0, 4-18:1) → H+ + palmitate + monolysocardiolipin (1-18:1, 2-16:1, 4-18:1) in the cytoplasm. CL (1-18:1, 2-16:1, 3-16:0, 4-18:1) phospholipase (3-position), mitochondrial membrane, encoded by CLD1 [YGR110W].
- H2O + cardiolipin (1-16:0, 2-18:1, 3-16:0, 4-16:1) → H+ + palmitate + monolysocardiolipin (1-16:0, 2-18:1, 4-16:1) in the cytoplasm. CL (1-16:0, 2-18:1, 3-16:0, 4-16:1) phospholipase (3-position), mitochondrial membrane, encoded by CLD1 [YGR110W].
- H2O + cardiolipin (1-16:0, 2-18:1, 3-18:0, 4-16:1) → H+ + stearate + monolysocardiolipin (1-16:0, 2-18:1, 4-16:1) in the cytoplasm. CL (1-16:0, 2-18:1, 3-18:0, 4-16:1) phospholipase (3-position), mitochondrial membrane, encoded by CLD1 [YGR110W].
- H2O + cardiolipin (1-16:1, 2-18:1, 3-16:0, 4-16:1) → H+ + palmitate + monolysocardiolipin (1-16:1, 2-18:1, 4-16:1) in the cytoplasm. CL (1-16:1, 2-18:1, 3-16:0, 4-16:1) phospholipase (3-position), mitochondrial membrane, encoded by CLD1 [YGR110W].
- H2O + cardiolipin (1-16:1, 2-18:1, 3-18:0, 4-16:1) → H+ + stearate + monolysocardiolipin (1-16:1, 2-18:1, 4-16:1) in the cytoplasm. CL (1-16:1, 2-18:1, 3-18:0, 4-16:1) phospholipase (3-position), mitochondrial membrane, encoded by CLD1 [YGR110W].
- H2O + cardiolipin (1-16:1, 2-18:1, 3-16:0, 4-18:1) → H+ + palmitate + monolysocardiolipin (1-16:1, 2-18:1, 4-18:1) in the cytoplasm. CL (1-16:1, 2-18:1, 3-16:0, 4-18:1) phospholipase (3-position), mitochondrial membrane, encoded by CLD1 [YGR110W].
- phosphatidylcholine (1-16:0, 2-16:1) + H2O → H+ + 1-acylglycerophosphocholine (16:0) + palmitoleate in the cytoplasm. PC phospholipase B (1-16:0, 2-16:1), cell envelope, encoded by PLB1 [YMR008C].
- H2O + 1-acylglycerophosphocholine (16:0) → H+ + sn-glycero-3-phosphocholine + palmitate in the cytoplasm. LPC phospholipase B (16:0), cell envelope, encoded by PLB1 [YMR008C].
- H2O + phosphatidylcholine (1-16:1, 2-16:1) → H+ + palmitoleate + 1-acylglycerophosphocholine (16:1) in the cytoplasm. PC phospholipase B (1-16:1, 2-16:1), cell envelope, encoded by PLB1 [YMR008C].
- H2O + 1-acylglycerophosphocholine (16:1) → H+ + sn-glycero-3-phosphocholine + palmitoleate in the cytoplasm. LPC phospholipase B (16:1), cell envelope, encoded by PLB1 [YMR008C].
- H2O + phosphatidylcholine (1-18:0, 2-16:1) → H+ + palmitoleate + 1-acylglycerophosphocholine (18:0) in the cytoplasm. PC phospholipase B (1-18:0, 2-16:1), cell envelope, encoded by PLB1 [YMR008C].
- H2O + 1-acylglycerophosphocholine (18:0) → H+ + sn-glycero-3-phosphocholine + stearate in the cytoplasm. LPC phospholipase B (18:0), cell envelope, encoded by PLB1 [YMR008C].
- H2O + phosphatidylcholine (1-18:1, 2-16:1) → H+ + palmitoleate + 1-acylglycerophosphocholine (18:1) in the cytoplasm. PC phospholipase B (1-18:1, 2-16:1), cell envelope, encoded by PLB1 [YMR008C].
- H2O + 1-acylglycerophosphocholine (18:1) → H+ + sn-glycero-3-phosphocholine + oleate in the cytoplasm. LPC phospholipase B (18:1), cell envelope, encoded by PLB1 [YMR008C].
- H2O + phosphatidylcholine (1-16:0, 2-18:1) → H+ + 1-acylglycerophosphocholine (16:0) + oleate in the cytoplasm. PC phospholipase B (1-16:0, 2-18:1), cell envelope, encoded by PLB1 [YMR008C].
- H2O + phosphatidylcholine (1-16:1, 2-18:1) → H+ + 1-acylglycerophosphocholine (16:1) + oleate in the cytoplasm. PC phospholipase B (1-16:1, 2-18:1), cell envelope, encoded by PLB1 [YMR008C].
- H2O + phosphatidylcholine (1-18:0, 2-18:1) → H+ + 1-acylglycerophosphocholine (18:0) + oleate in the cytoplasm. PC phospholipase B (1-18:0, 2-18:1), cell envelope, encoded by PLB1 [YMR008C].
- H2O + phosphatidylcholine (1-18:1, 2-18:1) → H+ + 1-acylglycerophosphocholine (18:1) + oleate in the cytoplasm. PC phospholipase B (1-18:1, 2-18:1), cell envelope, encoded by PLB1 [YMR008C].
- H2O + phosphatidylethanolamine (1-16:0, 2-16:1) → H+ + palmitoleate + 1-acylglycerophosphoethanolamine (16:0) in the cytoplasm. PE phospholipase B (1-16:0, 2-16:1), cell envelope, encoded by PLB2 [YMR006C] or PLB1 [YMR008C].
- H2O + 1-acylglycerophosphoethanolamine (16:0) → H+ + palmitate + sn-glycero-3-phosphoethanolamine in the cytoplasm. LPE phospholipase B (16:0), cell envelope, encoded by PLB2 [YMR006C] or PLB1 [YMR008C].
- H2O + phosphatidylethanolamine (1-16:1, 2-16:1) → H+ + palmitoleate + 1-acylglycerophosphoethanolamine (16:1) in the cytoplasm. PE phospholipase B (1-16:1, 2-16:1), cell envelope, encoded by PLB2 [YMR006C] or PLB1 [YMR008C].
- H2O + 1-acylglycerophosphoethanolamine (16:1) → H+ + palmitoleate + sn-glycero-3-phosphoethanolamine in the cytoplasm. LPE phospholipase B (16:1), cell envelope, encoded by PLB2 [YMR006C] or PLB1 [YMR008C].
- H2O + phosphatidylethanolamine (1-18:0, 2-16:1) → H+ + palmitoleate + 1-acylglycerophosphoethanolamine (18:0) in the cytoplasm. PE phospholipase B (1-18:0, 2-16:1), cell envelope, encoded by PLB2 [YMR006C] or PLB1 [YMR008C].
- H2O + 1-acylglycerophosphoethanolamine (18:0) → H+ + stearate + sn-glycero-3-phosphoethanolamine in the cytoplasm. LPE phospholipase B (18:0), cell envelope, encoded by PLB2 [YMR006C] or PLB1 [YMR008C].
- H2O + phosphatidylethanolamine (1-18:1, 2-16:1) → H+ + palmitoleate + 1-acylglycerophosphoethanolamine (18:1) in the cytoplasm. PE phospholipase B (1-18:1, 2-16:1), cell envelope, encoded by PLB2 [YMR006C] or PLB1 [YMR008C].
- H2O + 1-acylglycerophosphoethanolamine (18:1) → H+ + oleate + sn-glycero-3-phosphoethanolamine in the cytoplasm. LPE phospholipase B (18:1), cell envelope, encoded by PLB2 [YMR006C] or PLB1 [YMR008C].
- H2O + phosphatidylethanolamine (1-16:0, 2-18:1) → H+ + oleate + 1-acylglycerophosphoethanolamine (16:0) in the cytoplasm. PE phospholipase B (1-16:0, 2-18:1), cell envelope, encoded by PLB2 [YMR006C] or PLB1 [YMR008C].
- H2O + phosphatidylethanolamine (1-16:1, 2-18:1) → H+ + oleate + 1-acylglycerophosphoethanolamine (16:1) in the cytoplasm. PE phospholipase B (1-16:1, 2-18:1), cell envelope, encoded by PLB2 [YMR006C] or PLB1 [YMR008C].
- H2O + phosphatidylethanolamine (1-18:0, 2-18:1) → H+ + oleate + 1-acylglycerophosphoethanolamine (18:0) in the cytoplasm. PE phospholipase B (1-18:0, 2-18:1), cell envelope, encoded by PLB2 [YMR006C] or PLB1 [YMR008C].
- H2O + phosphatidylethanolamine (1-18:1, 2-18:1) → H+ + oleate + 1-acylglycerophosphoethanolamine (18:1) in the cytoplasm. PE phospholipase B (1-18:1, 2-18:1), cell envelope, encoded by PLB2 [YMR006C] or PLB1 [YMR008C].
- 1-phosphatidyl-1D-myo-inositol (1-16:0, 2-16:1) + H2O → H+ + palmitoleate + 1-acylglycerophosphoinositol (16:0) in the cytoplasm. PI phospholipase B (1-16:0, 2-16:1), cell envelope, encoded by PLB3 [YOL011W].
- 1-phosphatidyl-1D-myo-inositol (1-16:1, 2-18:1) + H2O → H+ + oleate + 1-acylglycerophosphoinositol (16:1) in the cytoplasm. PI phospholipase B (1-16:1, 2-18:1), cell envelope, encoded by PLB3 [YOL011W].
- H2O + 1-acylglycerophosphoinositol (16:1) → 2 H+ + palmitoleate + 1-(sn-glycero-3-phospho)-1D-myo-inositol in the cytoplasm. LPI phospholipase B (16:1), cell envelope, encoded by PLB3 [YOL011W]. model.S(600,1753) curated (PR #222)
- H2O + phosphatidylglycerol (1-18:0, 2-16:1) → 2 H+ + glycerol 3-phosphate + diglyceride (1-18:0, 2-16:1) in the cytoplasm. PG phospholipase C (1-18:0, 2-16:1), mitochondrial membrane, encoded by PGC1 [YPL206C]. model.S(1588,1774) curated (PR #222)
- CDP-diacylglycerol (1-16:0, 2-18:1) + glycerol 3-phosphate → CMP + 3-(3-sn-phosphatidyl)-sn-glycerol 1-phosphate (1-16:0, 2-18:1) in the cytoplasm. phosphatidylglycerolphosphate synthase (1-16:0, 2-18:1), mitochondrial membrane, encoded by PGS1 [YCL004W]. model.S(1588,1232) curated (PR #222)
- 3-(3-sn-phosphatidyl)-sn-glycerol 1-phosphate (1-16:0, 2-18:1) + H2O → 2 H+ + phosphate + phosphatidylglycerol (1-16:0, 2-18:1) in the cytoplasm. PGP phosphatase (1-16:0, 2-18:1), mitochondrial membrane, encoded by GEP4 [YHR100C]. model.S(1588,1238) curated (PR #222)
- CDP-diacylglycerol (1-16:0, 2-18:1) + phosphatidylglycerol (1-16:0, 2-18:1) → 2 H+ + CMP + cardiolipin (1-16:0, 2-18:1, 3-16:0, 4-18:1) in the cytoplasm. CL synthase (1-16:0, 2-18:1, 3-16:0, 4-18:1), mitochondrial membrane, encoded by CRD1 [YDL142C]. model.S(1588,1268) curated (PR #222)
- H2O + cardiolipin (1-16:0, 2-18:1, 3-16:0, 4-18:1) → H+ + palmitate + monolysocardiolipin (2-18:1, 3-16:0, 4-18:1) in the cytoplasm. CL (1-16:0, 2-18:1, 3-16:0, 4-18:1) phospholipase (1-position), mitochondrial membrane, encoded by CLD1 [YGR110W].
- H2O + cardiolipin (1-16:0, 2-18:1, 3-16:0, 4-18:1) → H+ + palmitate + monolysocardiolipin (1-16:0, 2-18:1, 4-18:1) in the cytoplasm. CL (1-16:0, 2-18:1, 3-16:0, 4-18:1) phospholipase (3-position), mitochondrial membrane, encoded by CLD1 [YGR110W].
- H2O + phosphatidylglycerol (1-16:1, 2-18:1) → 2 H+ + glycerol 3-phosphate + diglyceride (1-16:1, 2-18:1) in the cytoplasm. PG phospholipase C (1-16:1, 2-18:1), mitochondrial membrane, encoded by PGC1 [YPL206C]. model.S(1588,1777) curated (PR #222)
- H+ + H2O + phosphatidylcholine (1-18:1, 2-18:1) → choline + phosphatidate (1-18:1, 2-18:1) in the cytoplasm. PC phospholipase D (1-18:1, 2-18:1), cell envelope, encoded by SPO14 [YKR031C]. model.S(600,1785) curated (PR #222)
- FAD + glycerol 3-phosphate + H+ → dihydroxyacetone phosphate + FADH2 in the cytoplasm. glycerol-3-phosphate dehydrogenase (fad), encoded by GUT2 [YIL155C]. model.S(606,384) curated (PR #222)
- dihydroxyacetone phosphate + H+ + NADH → glycerol 3-phosphate + NAD in the cytoplasm. glycerol-3-phosphate dehydrogenase (NAD), encoded by GPD2 [YOL059W].